Pathway: Nucleotide metabolism - Ectopseudomonas hydrolytica
KEGG pathway phf01232
Organism: Ectopseudomonas hydrolytica (Prokaryotes > Bacteria > other Gammaproteobacteria > Ectopseudomonas)
The steps and any description are KEGG's general ones. This genome's genes are matched to them by orthology.
Only part of this genome's gene assignments is listed here.
Class: Pathway map

## Deoxyribonucleotide biosynthesis, ADP/GDP/CDP/UDP => dATP/dGTP/dCTP/dUTP (module M00053, complete in this genome)
1) ADP => dADP. dADP + Thioredoxin disulfide + H2O <=> Thioredoxin + ADP (R02017, EC 1.17.4.1). Catalysed by ribonucleoside-diphosphate reductase alpha chain: NLY38_06800; ribonucleoside-diphosphate reductase beta chain: NLY38_06795.
2) dADP <=> dATP. ATP + dADP <=> ADP + dATP (R01137, EC 2.7.4.6). Catalysed by nucleoside-diphosphate kinase: ndk (NLY38_19970).
3) New starting compound: GDP => dGDP. dGDP + Thioredoxin disulfide + H2O <=> GDP + Thioredoxin (R02019, EC 1.17.4.1). Catalysed by ribonucleoside-diphosphate reductase alpha chain: NLY38_06800; ribonucleoside-diphosphate reductase beta chain: NLY38_06795.
4) dGDP <=> dGTP. ATP + dGDP <=> ADP + dGTP (R01857, EC 2.7.4.6). Catalysed by nucleoside-diphosphate kinase: ndk.
5) New starting compound: CDP => dCDP. dCDP + Thioredoxin disulfide + H2O <=> Thioredoxin + CDP (R02024, EC 1.17.4.1). Catalysed by ribonucleoside-diphosphate reductase alpha chain: NLY38_06800; ribonucleoside-diphosphate reductase beta chain: NLY38_06795.
6) dCDP <=> dCTP. ATP + dCDP <=> ADP + dCTP (R02326, EC 2.7.4.6). Catalysed by nucleoside-diphosphate kinase: ndk.
7) New starting compound: UDP <=> dUDP. dUDP + Thioredoxin disulfide + H2O <=> Thioredoxin + UDP (R02018, EC 1.17.4.1). Catalysed by ribonucleoside-diphosphate reductase alpha chain: NLY38_06800; ribonucleoside-diphosphate reductase beta chain: NLY38_06795.
8) dUDP <=> dUTP. ATP + dUDP <=> ADP + dUTP (R02331, EC 2.7.4.6). Catalysed by nucleoside-diphosphate kinase: ndk.

## Pyrimidine deoxyribonucleotide biosynthesis, UDP => dTTP (module M00938, complete in this genome)
1) UDP <=> dUDP. Reaction R02018 (NLY38_06800, NLY38_06795), as in step 7 of module M00053.
2) dUDP <=> dUTP. Reaction R02331 (ndk), as in step 8 of module M00053.
3) dUTP => dUMP. dUTP + H2O <=> dUMP + Diphosphate (R02100, EC 3.6.1.23). Catalysed by dUTP diphosphatase: dut (NLY38_24130).
4) dUMP => dTMP. dUMP + 5,10-Methylenetetrahydrofolate <=> Dihydrofolate + dTMP (R02101, EC 2.1.1.45). Catalysed by thymidylate synthase: NLY38_23275.
5) dTMP => dTDP. ATP + dTMP <=> ADP + dTDP (R02094, EC 2.7.4.9). Catalysed by dTMP kinase: tmk (NLY38_16980).
6) dTDP <=> dTTP. ATP + dTDP <=> ADP + dTTP (R02093, EC 2.7.4.6). Catalysed by nucleoside-diphosphate kinase: ndk.

## Pyrimidine ribonucleotide biosynthesis, UMP => UDP/UTP,CDP/CTP (module M00052, complete in this genome)
1) UMP <=> UDP. ATP + UMP <=> ADP + UDP (R00158, EC 2.7.4.22). Catalysed by uridylate kinase: pyrH (NLY38_07435).
2) UDP <=> UTP. ATP + UDP <=> ADP + UTP (R00156, EC 2.7.4.6). Catalysed by nucleoside-diphosphate kinase: ndk.
3) UTP => CTP. ATP + UTP + Ammonia <=> ADP + Orthophosphate + CTP (R00571, EC 6.3.4.2). Catalysed by CTP synthase: NLY38_07515. Alternatively: ATP + UTP + L-Glutamine + H2O <=> ADP + Orthophosphate + CTP + L-Glutamate (R00573, EC 6.3.4.2). Catalysed by CTP synthase: NLY38_07515.
4) CTP <=> CDP. ATP + CDP <=> ADP + CTP (R00570, EC 2.7.4.6). Catalysed by nucleoside-diphosphate kinase: ndk.

## Adenine ribonucleotide degradation, AMP => Urate (module M00958, complete in this genome)
1) AMP => IMP. Reaction R00181.
2) IMP => Inosine. IMP + H2O <=> Inosine + Orthophosphate (R01126, EC 3.1.3.5, 3.1.3.-). Catalysed by 5'-nucleotidase: NLY38_10270; 5'/3'-nucleotidase: surE (NLY38_07570); 5'-nucleotidase / UDP-sugar diphosphatase: NLY38_05275; GMP/IMP 5'-nucleotidase: yrfG (NLY38_02015).
3) From the substrate of step 1: AMP => Adenosine. AMP + H2O <=> Adenosine + Orthophosphate (R00183, EC 3.1.3.5). Catalysed by 5'-nucleotidase: NLY38_10270; 5'/3'-nucleotidase: surE; 5'-nucleotidase / UDP-sugar diphosphatase: NLY38_05275.
4) Adenosine => Inosine. Adenosine + H2O <=> Inosine + Ammonia (R01560, EC 3.5.4.4). Catalysed by purine-nucleoside/S-methyl-5'-thioadenosine phosphorylase / adenosine deaminase: pgeF (NLY38_04910).
5) Inosine <=> Hypoxanthine. Inosine + Orthophosphate <=> Hypoxanthine + alpha-D-Ribose 1-phosphate (R01863, EC 2.4.2.1). Catalysed by purine-nucleoside/S-methyl-5'-thioadenosine phosphorylase / adenosine deaminase: pgeF; purine/pyrimidine-nucleoside phosphorylase: NLY38_10430.
6) Hypoxanthine => Xanthine. Hypoxanthine + NAD+ + H2O <=> Xanthine + NADH + H+ (R01768, EC 1.17.1.4). Catalysed by xanthine dehydrogenase YagR molybdenum-binding subunit: NLY38_12125; xanthine dehydrogenase small subunit: xdhA (NLY38_09215); xanthine dehydrogenase large subunit: xdhB (NLY38_09210).
7) Xanthine => Urate. Xanthine + NAD+ + H2O <=> Urate + NADH + H+ (R02103, EC 1.17.1.4). Catalysed by xanthine dehydrogenase YagR molybdenum-binding subunit: NLY38_12125; xanthine dehydrogenase small subunit: xdhA; xanthine dehydrogenase large subunit: xdhB.

## Adenine ribonucleotide biosynthesis, IMP => ADP,ATP (module M00049, complete in this genome)
1) IMP => N6-(1,2-Dicarboxyethyl)-AMP. Reaction R01135.
2) N6-(1,2-Dicarboxyethyl)-AMP => AMP. N6-(1,2-Dicarboxyethyl)-AMP <=> Fumarate + AMP (R01083, EC 4.3.2.2). Catalysed by adenylosuccinate lyase: purB (NLY38_10990).
3) AMP <=> ADP. ATP + AMP <=> 2 ADP (R00127, EC 2.7.4.3). Catalysed by adenylate kinase: adk (NLY38_19555).
4) ADP <=> ATP. ATP + NDP <=> ADP + Nucleoside triphosphate (R00331, EC 2.7.4.6). Catalysed by nucleoside-diphosphate kinase: ndk.

## Guanine ribonucleotide degradation, GMP => Urate (module M00959, complete in this genome)
1) GMP => Guanosine. GMP + H2O <=> Guanosine + Orthophosphate (R01227, EC 3.1.3.5, 3.1.3.-). Catalysed by 5'-nucleotidase: NLY38_10270; 5'/3'-nucleotidase: surE; 5'-nucleotidase / UDP-sugar diphosphatase: NLY38_05275; GMP/IMP 5'-nucleotidase: yrfG.
2) Guanosine <=> Guanine. Guanosine + Orthophosphate <=> Guanine + alpha-D-Ribose 1-phosphate (R02147, EC 2.4.2.1). Catalysed by purine-nucleoside/S-methyl-5'-thioadenosine phosphorylase / adenosine deaminase: pgeF; purine/pyrimidine-nucleoside phosphorylase: NLY38_10430.
3) Guanine => Xanthine. Guanine + H2O <=> Xanthine + Ammonia (R01676, EC 3.5.4.3). Catalysed by guanine deaminase: guaD (NLY38_09200).
4) Xanthine => Urate. Reaction R02103 (NLY38_12125, xdhA, xdhB), as in step 7 of module M00958.

## Guanine ribonucleotide biosynthesis, IMP => GDP,GTP (module M00050, partly present)
1) IMP => Xanthosine 5'-phosphate. IMP + NAD+ + H2O <=> Xanthosine 5'-phosphate + NADH + H+ (R01130, EC 1.1.1.205). Catalysed by IMP dehydrogenase: guaB (NLY38_19880).
2) Xanthosine 5'-phosphate => GMP. Reaction R01230 or R01231.
3) GMP <=> GDP. ATP + GMP <=> ADP + GDP (R00332, EC 2.7.4.8). Catalysed by guanylate kinase: gmk (NLY38_24185).
4) GDP <=> GTP. ATP + GDP <=> ADP + GTP (R00330, EC 2.7.4.6). Catalysed by nucleoside-diphosphate kinase: ndk.

## Further reactions
* AMP => Adenine. AMP + H2O <=> Adenine + D-Ribose 5-phosphate (R00182, EC 3.2.2.4). Catalysed by AMP nucleosidase: amn (NLY38_21230); pyrimidine/purine-5'-nucleotide nucleosidase: ppnN (NLY38_02145).
* dGTP => Deoxyguanosine. dGTP + H2O <=> Deoxyguanosine + Triphosphate (R01856, EC 3.1.5.1). Catalysed by dGTPase: NLY38_07665.
* dGMP => Deoxyguanosine. dGMP + H2O <=> Deoxyguanosine + Orthophosphate (R01968, EC 3.1.3.5). Catalysed by 5'-nucleotidase: NLY38_10270; 5'/3'-nucleotidase: surE; 5'-nucleotidase / UDP-sugar diphosphatase: NLY38_05275.
* dGMP <=> dGDP. ATP + dGMP <=> ADP + dGDP (R02090, EC 2.7.4.8). Catalysed by guanylate kinase: gmk.
* CMP => Cytosine. CMP + H2O <=> Cytosine + D-Ribose 5-phosphate (R00510, EC 3.2.2.10). Catalysed by pyrimidine/purine-5'-nucleotide nucleosidase: ppnN.
* Cytosine => Uracil. Cytosine + H2O <=> Uracil + Ammonia (R00974, EC 3.5.4.1). Catalysed by cytosine/creatinine deaminase: codA (NLY38_17680), NLY38_21590.
* Uracil => UMP. UMP + Diphosphate <=> Uracil + 5-Phospho-alpha-D-ribose 1-diphosphate (R00966, EC 2.4.2.9). Catalysed by uracil phosphoribosyltransferase: upp (NLY38_04790); pyrimidine operon attenuation protein / uracil phosphoribosyltransferase: pyrR (NLY38_02045).
* UMP => Uridine. UMP + H2O <=> Uridine + Orthophosphate (R00963, EC 3.1.3.5). Catalysed by 5'-nucleotidase: NLY38_10270; 5'/3'-nucleotidase: surE; 5'-nucleotidase / UDP-sugar diphosphatase: NLY38_05275.
* UMP => Uracil. UMP + H2O <=> Uracil + D-Ribose 5-phosphate (R12955, EC 3.2.2.10). Catalysed by pyrimidine/purine-5'-nucleotide nucleosidase: ppnN.
* Uridine <=> Uracil. Uridine + Orthophosphate <=> Uracil + alpha-D-Ribose 1-phosphate (R01876, EC 2.4.2.2). Catalysed by purine/pyrimidine-nucleoside phosphorylase: NLY38_10430.
* CMP => Cytidine. CMP + H2O <=> Cytidine + Orthophosphate (R00511, EC 3.1.3.5). Catalysed by 5'-nucleotidase: NLY38_10270; 5'/3'-nucleotidase: surE; 5'-nucleotidase / UDP-sugar diphosphatase: NLY38_05275.
* CMP <=> CDP. ATP + CMP <=> ADP + CDP (R00512, EC 2.7.4.25). Catalysed by CMP/dCMP kinase: cmk (NLY38_15695).
* Cytidine <=> Cytosine. Cytidine + Orthophosphate <=> Cytosine + alpha-D-Ribose 1-phosphate (R02296, EC 2.4.2.2). Catalysed by purine/pyrimidine-nucleoside phosphorylase: NLY38_10430.
* dUMP => dUDP. ATP + dUMP <=> ADP + dUDP (R02098, EC 2.7.4.9). Catalysed by dTMP kinase: tmk.
* dUMP => Deoxyuridine. dUMP + H2O <=> Deoxyuridine + Orthophosphate (R02102, EC 3.1.3.5). Catalysed by 5'-nucleotidase: NLY38_10270; 5'/3'-nucleotidase: surE; 5'-nucleotidase / UDP-sugar diphosphatase: NLY38_05275.
* dCMP => Deoxycytidine. dCMP + H2O <=> Deoxycytidine + Orthophosphate (R01664, EC 3.1.3.5). Catalysed by 5'-nucleotidase: NLY38_10270; 5'/3'-nucleotidase: surE; 5'-nucleotidase / UDP-sugar diphosphatase: NLY38_05275.
* dCMP <=> dCDP. ATP + dCMP <=> ADP + dCDP (R01665, EC 2.7.4.25). Catalysed by CMP/dCMP kinase: cmk.
* dCTP => dUTP. dCTP + H2O <=> dUTP + Ammonia (R02325, EC 3.5.4.13). Catalysed by dCTP deaminase: dcd (NLY38_18100).
* dTMP => Thymidine. dTMP + H2O <=> Thymidine + Orthophosphate (R01569, EC 3.1.3.5). Catalysed by 5'-nucleotidase: NLY38_10270; 5'/3'-nucleotidase: surE; 5'-nucleotidase / UDP-sugar diphosphatase: NLY38_05275.
* dTMP => Thymine. dTMP + H2O <=> Thymine + 2-Deoxy-D-ribose 1-phosphate (R12956, EC 3.2.2.10). Catalysed by pyrimidine/purine-5'-nucleotide nucleosidase: ppnN.
* Thymidine <=> Thymine. Thymidine + Orthophosphate <=> Thymine + 2-Deoxy-D-ribose 1-phosphate (R01570, EC 2.4.2.2). Catalysed by purine/pyrimidine-nucleoside phosphorylase: NLY38_10430.
* dTTP => dTMP. dTTP + H2O <=> dTMP + Diphosphate (R11323, EC 3.6.1.9, 3.6.1.-). Catalysed by nucleoside triphosphate diphosphatase: mazG (NLY38_16415); nucleoside triphosphate pyrophosphatase: NLY38_04350.
* Adenosine <=> Adenine. Adenosine + Orthophosphate <=> Adenine + alpha-D-Ribose 1-phosphate (R01561, EC 2.4.2.1). Catalysed by purine-nucleoside/S-methyl-5'-thioadenosine phosphorylase / adenosine deaminase: pgeF; purine/pyrimidine-nucleoside phosphorylase: NLY38_10430.
* Xanthosine 5'-phosphate => Xanthosine. Xanthosine 5'-phosphate + H2O <=> Xanthosine + Orthophosphate (R02719, EC 3.1.3.5). Catalysed by 5'-nucleotidase: NLY38_10270; 5'/3'-nucleotidase: surE; 5'-nucleotidase / UDP-sugar diphosphatase: NLY38_05275.
* Xanthosine <=> Xanthine. Xanthosine + Orthophosphate <=> Xanthine + alpha-D-Ribose 1-phosphate (R02297, EC 2.4.2.1). Catalysed by purine/pyrimidine-nucleoside phosphorylase: NLY38_10430.
* ATP => AMP. ATP + H2O <=> AMP + Diphosphate (R00087, EC 3.6.1.9). Catalysed by nucleoside triphosphate diphosphatase: mazG.
* GTP => GMP. GTP + H2O <=> GMP + Diphosphate (R00426, EC 3.6.1.9). Catalysed by nucleoside triphosphate diphosphatase: mazG.
* UTP => UMP. UTP + H2O <=> UMP + Diphosphate (R00662, EC 3.6.1.9, 3.6.1.-). Catalysed by nucleoside triphosphate diphosphatase: mazG; nucleoside triphosphate pyrophosphatase: NLY38_04350; UTP pyrophosphatase: NLY38_02260.
* CTP => CMP. CTP + H2O <=> CMP + Diphosphate (R00515, EC 3.6.1.9, 3.6.1.-). Catalysed by nucleoside triphosphate diphosphatase: mazG; nucleoside triphosphate pyrophosphatase: NLY38_04350.
* XTP => Xanthosine 5'-phosphate. XTP + H2O <=> Xanthosine 5'-phosphate + Diphosphate (R02720, EC 3.6.1.66). Catalysed by XTP/dITP diphosphohydrolase: rdgB (NLY38_23000).
* dIDP <=> dITP. ATP + dIDP <=> ADP + dITP (R03530, EC 2.7.4.6). Catalysed by nucleoside-diphosphate kinase: ndk.
* dITP => 2'-Deoxyinosine 5'-phosphate. dITP + H2O <=> 2'-Deoxyinosine 5'-phosphate + Diphosphate (R03531, EC 3.6.1.66). Catalysed by XTP/dITP diphosphohydrolase: rdgB.
* 2'-Deoxyinosine 5'-phosphate => Deoxyinosine. 2'-Deoxyinosine 5'-phosphate + H2O <=> Deoxyinosine + Orthophosphate (R12958, EC 3.1.3.5). Catalysed by 5'-nucleotidase: NLY38_10270; 5'/3'-nucleotidase: surE; 5'-nucleotidase / UDP-sugar diphosphatase: NLY38_05275.
* IDP <=> ITP. ATP + IDP <=> ADP + ITP (R00722, EC 2.7.4.6). Catalysed by nucleoside-diphosphate kinase: ndk.
* dAMP <=> dADP. ATP + dAMP <=> ADP + dADP (R01547, EC 2.7.4.3). Catalysed by adenylate kinase: adk.
* dAMP => Deoxyadenosine. dAMP + H2O <=> Deoxyadenosine + Orthophosphate (R02088, EC 3.1.3.5). Catalysed by 5'-nucleotidase: NLY38_10270; 5'/3'-nucleotidase: surE; 5'-nucleotidase / UDP-sugar diphosphatase: NLY38_05275.

## Modules complete in this genome
* Adenine ribonucleotide biosynthesis, IMP => ADP,ATP (M00049)
* Pyrimidine ribonucleotide biosynthesis, UMP => UDP/UTP,CDP/CTP (M00052)
* Deoxyribonucleotide biosynthesis, ADP/GDP/CDP/UDP => dATP/dGTP/dCTP/dUTP (M00053)
* Pyrimidine deoxyribonucleotide biosynthesis, UDP => dTTP (M00938)
* Guanine ribonucleotide degradation, GMP => Urate (M00959)
* Adenine ribonucleotide degradation, AMP => Urate (M00958)
